SRR9274759.asm1 (Gibbons-Lab/2021_microbiome_course_data): Transport, ABC system
Organism: an organism or community that the file does not name
5 reactions and 4 genes.
The model file names no subsystems; reactions are grouped by the subsystem or pathway that their identifiers have in BiGG, VMH, KEGG or MetaCyc, so a group may be only a fragment of its pathway.

reaction | equation | compartment | EC | gene rule | PMID
4ABUTabcpp: GABA transport via ABC system  periplasm | 4-Aminobutanoate [periplasm] + ATP [cytosol] + H2O [cytosol] => 4-Aminobutanoate [cytosol] + ADP [cytosol] + H+ [cytosol] + Phosphate [cytosol] | several | - | k141_176_19 | -
ALAGLUabcpp: L Alaninylglutamate  LalaLglu  transport via ABC system  periplasm | L-alanine-L-glutamate [periplasm] + ATP [cytosol] + H2O [cytosol] => L-alanine-L-glutamate [cytosol] + ADP [cytosol] + H+ [cytosol] + Phosphate [cytosol] | several | - | - | -
CARNabcpp: Carnosine transport via ABC system  periplasm | ATP [cytosol] + L-Carnosine [periplasm] + H2O [cytosol] => ADP [cytosol] + L-Carnosine [cytosol] + H+ [cytosol] + Phosphate [cytosol] | several | - | - | -
PACALtabcpp: Phenylacetaldehyde transport via ABC system  periplasm | ATP [cytosol] + H2O [cytosol] + Phenylacetaldehyde [periplasm] => ADP [cytosol] + H+ [cytosol] + Phenylacetaldehyde [cytosol] + Phosphate [cytosol] | several | - | k141_142_83 | -
SHEME2abcpp: Siroheme transport via ABC system  periplasm to cytosol | ATP [cytosol] + H2O [cytosol] + Siroheme [periplasm] => ADP [cytosol] + H+ [cytosol] + Phosphate [cytosol] + Siroheme [cytosol] | several | - | k141_115_85 and k141_8_64 | -

Genes: k141_176_19, k141_142_83, k141_115_85, k141_8_64